acyl-[acyl-carrier protein] thioesterase pathway in an organism or community that the file does not name
Subsystem of akk_GCF_023516715.1 (Zhangjyfree/fast-mic-manuscript), a genome-scale metabolic model of an organism or community that the file does not name. It holds 6 reactions and 5 genes.

- H2O + Dodecanoyl-ACP => H+ + ACP + ddca in the cytosol. Dodecanoyl-[acyl-carrier-protein] hydrolase (EC 3.1.2.21), encoded by NZ_JAMGSI010000001_1_1006 or NZ_JAMGSI010000002_1_172 or NZ_JAMGSI010000002_1_186 or NZ_JAMGSI010000002_1_405 or NZ_JAMGSI010000002_1_816.
- H2O + Decanoyl-ACP => H+ + ACP + Decanoate in the cytosol. fatty-acyl-ACP hydrolase (EC 3.1.2.14), no gene assigned.
- H2O + Myristoyl-ACP => H+ + ACP + Myristic acid in the cytosol. fatty-acyl-ACP hydrolase (EC 3.1.2.14), no gene assigned.
- H2O + Octanoyl-ACP => H+ + ACP + octanoate in the cytosol. fatty-acyl-ACP hydrolase (EC 3.1.2.14), no gene assigned.
- H2O + Octadecanoyl-ACP => H+ + ACP + ocdca in the cytosol. fatty-acyl-ACP hydrolase (EC 3.1.2.14), no gene assigned.
- H2O + Stearoyl-[acyl-carrier protein] => H+ + ACP + ocdca in the cytosol. RXN-9548 (EC 3.1.2.14), no gene assigned.

Genes: NZ_JAMGSI010000001_1_1006, NZ_JAMGSI010000002_1_172, NZ_JAMGSI010000002_1_186, NZ_JAMGSI010000002_1_405, NZ_JAMGSI010000002_1_816